Valine, leucine and isoleucine degradation in Yarrowia lipolytica
Subsystem of v4.1.2 (Halion1/dFBA-Y.lipo), a genome-scale metabolic model of Yarrowia lipolytica. It holds 55 reactions and 26 genes.

1. 2-oxo-4-methyl-3-carboxypentanoate decarboxylation, EC 2.6.1.42
   (2S)-2-isopropyl-3-oxosuccinate + H+ -> 4-methyl-2-oxopentanoate + CO2  (cytoplasm)
   Genes: YALI0F19910g
   Note: Reaction included due to orthology and bidirectional BLAST with S. cerevisiae gene, added by getModelFromHomology

2. leucine transaminase, EC 2.6.1.42
   2-oxoglutarate + L-leucine <-> 4-methyl-2-oxopentanoate + L-glutamate  (cytoplasm)
   Genes: YALI0F19910g
   Evidence: PMID 9748245
   Note: Reaction included due to orthology and bidirectional BLAST with S. cerevisiae gene, added by getModelFromHomology

3. isoleucine transaminase, EC 2.6.1.42
   2-oxoglutarate + L-isoleucine <-> (S)-3-methyl-2-oxopentanoate + L-glutamate  (cytoplasm)
   Genes: YALI0F19910g
   Evidence: PMID 8798704
   Note: Reaction included due to orthology and bidirectional BLAST with S. cerevisiae gene, added by getModelFromHomology

4. valine transaminase, EC 2.6.1.42
   2-oxoglutarate + L-valine <-> 3-methyl-2-oxobutanoate + L-glutamate  (cytoplasm)
   Genes: YALI0F19910g
   Evidence: PMID 9748245
   Note: Reaction included due to orthology and bidirectional BLAST with S. cerevisiae gene, added by getModelFromHomology

5. 2-oxo-4-methyl-3-carboxypentanoate decarboxylation, EC 2.6.1.42
   (2S)-2-isopropyl-3-oxosuccinate + H+ -> 4-methyl-2-oxopentanoate + CO2  (mitochondrion)
   Genes: YALI0D01265g
   Note: Reaction included due to orthology and bidirectional BLAST with S. cerevisiae gene, added by getModelFromHomology

6. leucine transaminase, EC 2.6.1.42
   2-oxoglutarate + L-leucine <-> 4-methyl-2-oxopentanoate + L-glutamate  (mitochondrion)
   Genes: YALI0D01265g
   Evidence: PMID 8798704
   Note: Reaction included due to orthology and bidirectional BLAST with S. cerevisiae gene, added by getModelFromHomology

7. 4-methyl-2-oxopentanoate dehydrogenase, EC 1.2.1.-
   4-methyl-2-oxopentanoate + CoA + NAD -> CO2 + NADH + 3-methylbutanoyl-CoA  (mitochondrion)
   Genes: YALI0D08690g and YALI0F05038g and YALI0D20768g and YALI0D23815g
   Note: Manual curation from iYali4

8. 3-methylbutanoyl-CoA dehydrogenase;, EC 1.3.8.4
   FAD + 3-methylbutanoyl-CoA -> FADH2 + 3-methylcrotonyl-CoA  (mitochondrion)
   Genes: YALI0D12573g
   Note: Manual curation from iYali4

9. 3-methylcrotonyl-CoA carboxylase, EC 6.4.1.4
   ATP + bicarbonate + 3-methylcrotonyl-CoA -> ADP + phosphate + 3-methylglutaconyl-CoA  (mitochondrion)
   Genes: YALI0B14619g
   Note: Manual curation from iYali4

10. 3-methylglutaconyl-CoA dehydratase, EC 4.2.1.18
   H2O + 3-methylglutaconyl-CoA -> 3-hydroxy-3-methylglutaryl-CoA  (mitochondrion)
   Note: Manual curation from iYali4

11. isoleucine transaminase, EC 2.6.1.42
   2-oxoglutarate + L-isoleucine <-> (S)-3-methyl-2-oxopentanoate + L-glutamate  (mitochondrion)
   Genes: YALI0D01265g
   Evidence: PMID 8798704
   Note: Reaction included due to orthology and bidirectional BLAST with S. cerevisiae gene, added by getModelFromHomology

12. (S)3-methyl-2-oxopentanoate dehydrogenase, EC 1.2.1.-
   (S)-3-methyl-2-oxopentanoate + CoA + NAD -> CO2 + NADH + (S)-2-methylbutanoyl-CoA  (mitochondrion)
   Genes: YALI0D08690g and YALI0F05038g and YALI0D20768g and YALI0D23815g
   Note: Manual curation from iYali4

13. valine transaminase, mitochondiral, EC 2.6.1.42
   2-oxoglutarate + L-valine <-> 3-methyl-2-oxobutanoate + L-glutamate  (mitochondrion)
   Genes: YALI0D01265g
   Evidence: PMID 9748245
   Note: Reaction included due to orthology and bidirectional BLAST with S. cerevisiae gene, added by getModelFromHomology

14. 3-methyl-2-oxopentanoate dehydrogenase, EC 1.2.1.-
   3-methyl-2-oxobutanoate + CoA + NAD -> CO2 + NADH + 2-methylpropanoyl-CoA  (mitochondrion)
   Genes: YALI0D08690g and YALI0F05038g and YALI0D20768g and YALI0D23815g
   Note: Manual curation from iYali4

15. 4-aminobutyrate transaminase, EC 2.6.1.19
   2-oxoglutarate + gamma-aminobutyrate -> L-glutamate + succinic semialdehyde  (cytoplasm)
   Genes: YALI0E18238g
   Evidence: PMID 10590462
   Note: Reaction included due to bidirectional BLAST with S. cerevisiae gene, added by getModelFromHomology

16. acetyl-CoA C-acyltransferase (palmitoyl-CoA), EC 2.3.1.16
   3-oxooctadecanoyl-CoA + CoA -> acetyl-CoA + palmitoyl-CoA  (peroxisome)
   Genes: YALI0E18568g
   Note: Reaction included due to orthology and bidirectional BLAST with S. cerevisiae gene, added by getModelFromHomology

17. acetyl-CoA C-acyltransferase (tetracosanoyl-CoA), EC 2.3.1.16
   3-oxohexacosanoyl-CoA + CoA -> acetyl-CoA + tetracosanoyl-CoA  (peroxisome)
   Genes: YALI0E18568g
   Note: Reaction included due to orthology and bidirectional BLAST with S. cerevisiae gene, added by getModelFromHomology

18. acetyl-CoA C-acyltransferase (myristoyl-CoA), EC 2.3.1.16
   3-oxopalmitoyl-CoA + CoA -> acetyl-CoA + myristoyl-CoA  (peroxisome)
   Genes: YALI0E18568g
   Note: Reaction included due to orthology and bidirectional BLAST with S. cerevisiae gene, added by getModelFromHomology

19. acetyl-CoA C-acetyltransferase, EC 2.3.1.9
   2 acetyl-CoA -> acetoacetyl-CoA + CoA  (cytoplasm)
   Genes: YALI0B08536g or YALI0E11099g

20. hydroxymethylglutaryl CoA synthase, EC 2.3.3.10
   acetoacetyl-CoA + acetyl-CoA + H2O -> 3-hydroxy-3-methylglutaryl-CoA + CoA + H+  (cytoplasm)
   Genes: YALI0F30481g
   Note: Reaction included due to orthology and bidirectional BLAST with S. cerevisiae gene, added by getModelFromHomology

21. acetyl-CoA C-acyltransferase (lauroyl-CoA), EC 2.3.1.16
   3-oxotetradecanoyl-CoA + CoA -> acetyl-CoA + lauroyl-CoA  (peroxisome)
   Genes: YALI0E18568g
   Note: Reaction included due to orthology and bidirectional BLAST with S. cerevisiae gene, added by getModelFromHomology

22. acetyl-CoA C-acyltransferase (octanoyl-CoA), EC 2.3.1.16
   3-oxodecanoyl-CoA + CoA -> acetyl-CoA + octanoyl-CoA  (peroxisome)
   Genes: YALI0E18568g
   Note: Reaction included due to orthology and bidirectional BLAST with S. cerevisiae gene, added by getModelFromHomology

23. acetyl-CoA C-acyltransferase (decanoyl-CoA), EC 2.3.1.16
   3-oxolauroyl-CoA + CoA -> acetyl-CoA + decanoyl-CoA  (peroxisome)
   Genes: YALI0E18568g
   Note: Reaction included due to orthology and bidirectional BLAST with S. cerevisiae gene, added by getModelFromHomology

24. aldehyde dehydrogenase (acetaldehyde, NADP), EC 1.2.1.4
   acetaldehyde + H2O + NADP(+) -> acetate + 2 H+ + NADPH  (cytoplasm)
   Genes: YALI0C03025g or YALI0D07942g or YALI0E00264g or YALI0F04444g
   Evidence: PMID 15256563
   Note: Reaction included due to orthology with S. cerevisiae gene, added by getModelFromHomology

25. aldehyde dehydrogenase (acetylaldehyde, NAD), EC 1.2.1.5
   acetaldehyde + H2O + NAD -> acetate + 2 H+ + NADH  (mitochondrion)
   Genes: YALI0C03025g or YALI0D07942g or YALI0E00264g or YALI0F04444g
   Evidence: PMID 15256563
   Note: Reaction included due to orthology with S. cerevisiae gene, added by getModelFromHomology

26. aldehyde dehydrogenase (acetylaldehyde, NADP), EC 1.2.1.5
   acetaldehyde + H2O + NADP(+) -> acetate + 2 H+ + NADPH  (mitochondrion)
   Genes: YALI0C03025g or YALI0D07942g or YALI0E00264g or YALI0F04444g
   Evidence: PMID 15256563
   Note: Reaction included due to orthology with S. cerevisiae gene, added by getModelFromHomology

27. aldehyde dehydrogenase (indole-3-acetaldehyde, NAD), EC 1.2.1.5
   H2O + indol-3-ylacetaldehyde + NAD -> 2 H+ + indole-3-acetate + NADH  (mitochondrion)
   Genes: YALI0C03025g or YALI0D07942g or YALI0E00264g or YALI0F04444g
   Note: Reaction included due to orthology with S. cerevisiae gene, added by getModelFromHomology

28. aldehyde dehydrogenase (indole-3-acetaldehyde, NADP), EC 1.2.1.4
   H2O + indol-3-ylacetaldehyde + NADP(+) -> 2 H+ + indole-3-acetate + NADPH  (cytoplasm)
   Genes: YALI0C03025g or YALI0D07942g or YALI0E00264g or YALI0F04444g
   Note: Reaction included due to orthology with S. cerevisiae gene, added by getModelFromHomology

29. aldehyde dehydrogenase (indole-3-acetaldehyde, NADP), EC 1.2.1.5
   H2O + indol-3-ylacetaldehyde + NADP(+) -> 2 H+ + indole-3-acetate + NADPH  (mitochondrion)
   Genes: YALI0C03025g or YALI0D07942g or YALI0E00264g or YALI0F04444g
   Evidence: PMID 9675847
   Note: Reaction included due to orthology with S. cerevisiae gene, added by getModelFromHomology

30. Aminobutyraldehyde dehydrogenase, EC 1.2.1.5
   4-aminobutanal + H2O + NAD -> gamma-aminobutyrate + 2 H+ + NADH  (mitochondrion)
   Genes: YALI0C03025g or YALI0D07942g or YALI0E00264g or YALI0F04444g

31. glycine cleavage system, EC 1.4.4.2, 1.8.1.4, 2.1.2.10
   L-glycine + NAD + THF -> 5,10-methylenetetrahydrofolate + ammonium + CO2 + NADH  (mitochondrion)
   Genes: YALI0E00242g and YALI0F02849g and YALI0D20768g and YALI0A09856g
   Note: Reaction included due to orthology and bidirectional BLAST with S. cerevisiae gene, added by getModelFromHomology, manual curated grRules

32. pyruvate dehydrogenase, EC 1.2.4.1, 1.8.1.4, 2.3.1.12
   CoA + NAD + pyruvate -> acetyl-CoA + CO2 + NADH  (mitochondrion)
   Genes: YALI0E27005g and YALI0F20702g and YALI0D20768g and YALI0B09845g and YALI0D23683g
   Evidence: PMID 8433986
   Note: Reaction included due to orthology and bidirectional BLAST with S. cerevisiae gene, added by getModelFromHomology, manual curated grRules

33. acetyl-CoA C-acetyltransferase, EC 2.3.1.9
   2 acetyl-CoA -> acetoacetyl-CoA + CoA  (mitochondrion)
   Genes: YALI0B08536g or YALI0E11099g

34. hydroxymethylglutaryl CoA synthase, EC 2.3.3.10
   acetoacetyl-CoA + acetyl-CoA + H2O -> 3-hydroxy-3-methylglutaryl-CoA + CoA + H+  (mitochondrion)
   Genes: YALI0F30481g
   Note: Reaction included due to orthology and bidirectional BLAST with S. cerevisiae gene, added by getModelFromHomology

35. tetrahydrofolate aminomethyltransferase, EC 1.4.4.2, 1.8.1.4, 2.1.2.10
   5,10-methenyl-THF + H2O -> 5-formyltetrahydrofolic acid + H+  (mitochondrion)
   Genes: YALI0E00242g and YALI0F02849g and YALI0D20768g and YALI0A09856g
   Note: Reaction included due to orthology and bidirectional BLAST with S. cerevisiae gene, added by getModelFromHomology, manual curated grRules

36. acetyl-CoA C-acyltransferase (acetyl-CoA), EC 2.3.1.16
   CoA + acetoacetyl-CoA -> 2 acetyl-CoA  (peroxisome)
   Genes: YALI0E18568g
   Evidence: PMID 12697341
   Note: Reaction included due to orthology and bidirectional BLAST with S. cerevisiae gene, added by getModelFromHomology

37. acetyl-CoA C-acyltransferase (butanoyl-CoA), EC 2.3.1.16
   CoA + 3-oxohexanoyl-CoA -> acetyl-CoA + butanoyl-CoA  (peroxisome)
   Genes: YALI0E18568g
   Evidence: PMID 12697341
   Note: Reaction included due to orthology and bidirectional BLAST with S. cerevisiae gene, added by getModelFromHomology

38. acetyl-CoA C-acyltransferase (hexanoyl-CoA), EC 2.3.1.16
   CoA + 3-oxooctanoyl-CoA -> acetyl-CoA + hexanoyl-CoA  (peroxisome)
   Genes: YALI0E18568g
   Evidence: PMID 12697341
   Note: Reaction included due to orthology and bidirectional BLAST with S. cerevisiae gene, added by getModelFromHomology

39. acetyl-CoA C-acyltransferase (stearoyl-CoA), EC 2.3.1.16
   CoA + 3-oxoicosanoyl-CoA -> acetyl-CoA + stearoyl-CoA  (peroxisome)
   Genes: YALI0E18568g
   Evidence: PMID 12697341
   Note: Reaction included due to orthology and bidirectional BLAST with S. cerevisiae gene, added by getModelFromHomology

40. acetyl-CoA C-acyltransferase (icosanoyl-CoA), EC 2.3.1.16
   CoA + 3-oxodocosanoyl-CoA -> acetyl-CoA + icosanoyl-CoA  (peroxisome)
   Genes: YALI0E18568g
   Evidence: PMID 12697341
   Note: Reaction included due to orthology and bidirectional BLAST with S. cerevisiae gene, added by getModelFromHomology

41. acetyl-CoA C-acyltransferase (docosanoyl-CoA), EC 2.3.1.16
   CoA + 3-oxotetracosanoyl-CoA -> acetyl-CoA + docosanoyl-CoA  (peroxisome)
   Genes: YALI0E18568g
   Evidence: PMID 12697341
   Note: Reaction included due to orthology and bidirectional BLAST with S. cerevisiae gene, added by getModelFromHomology

42. acetyl-CoA C-acyltransferase (cis-tetradec-7-enoyl-CoA), EC 2.3.1.16
   CoA + 3-oxo-cis-hexadec-9-enoyl-CoA -> acetyl-CoA + cis-tetradec-7-enoyl-CoA  (peroxisome)
   Genes: YALI0E18568g
   Evidence: PMID 12697341
   Note: Reaction included due to orthology and bidirectional BLAST with S. cerevisiae gene, added by getModelFromHomology

43. acetyl-CoA C-acyltransferase (cis-dodec-5-enoyl-CoA), EC 2.3.1.16
   CoA + 3-oxo-cis-tetradec-7-enoyl-CoA -> acetyl-CoA + cis-dodec-5-enoyl-CoA  (peroxisome)
   Genes: YALI0E18568g
   Evidence: PMID 12697341
   Note: Reaction included due to orthology and bidirectional BLAST with S. cerevisiae gene, added by getModelFromHomology

44. acetyl-CoA C-acyltransferase (cis-dec-3-enoyl-CoA), EC 2.3.1.16
   CoA + 3-oxo-cis-dodec-5-enoyl-CoA -> acetyl-CoA + cis-dec-3-enoyl-CoA  (peroxisome)
   Genes: YALI0E18568g
   Evidence: PMID 12697341
   Note: Reaction included due to orthology and bidirectional BLAST with S. cerevisiae gene, added by getModelFromHomology

45. acetyl-CoA C-acyltransferase (cis-hexadec-7-enoyl-CoA), EC 2.3.1.16
   CoA + 3-oxo-cis-octadec-9-enoyl-CoA -> acetyl-CoA + cis-hexadec-7-enoyl-CoA  (peroxisome)
   Genes: YALI0E18568g
   Evidence: PMID 12697341
   Note: Reaction included due to orthology and bidirectional BLAST with S. cerevisiae gene, added by getModelFromHomology

46. acetyl-CoA C-acyltransferase (cis-tetradec-5-enoyl-CoA), EC 2.3.1.16
   CoA + 3-oxo-cis-hexadec-7-enoyl-CoA -> acetyl-CoA + cis-tetradec-5-enoyl-CoA  (peroxisome)
   Genes: YALI0E18568g
   Evidence: PMID 12697341
   Note: Reaction included due to orthology and bidirectional BLAST with S. cerevisiae gene, added by getModelFromHomology

47. acetyl-CoA C-acyltransferase (cis-dodec-3-enoyl-CoA), EC 2.3.1.16
   CoA + 3-oxo-cis-tetradec-5-enoyl-CoA -> acetyl-CoA + cis-dodec-3-enoyl-CoA  (peroxisome)
   Genes: YALI0E18568g
   Evidence: PMID 12697341
   Note: Reaction included due to orthology and bidirectional BLAST with S. cerevisiae gene, added by getModelFromHomology

48. glycine-cleavage complex (lipoamide), EC 1.4.4.2, 1.8.1.4, 2.1.2.10
   H+ + L-glycine + lipoamide -> CO2 + S(8)-aminomethyldihydrolipoamide  (mitochondrion)
   Genes: YALI0E00242g and YALI0F02849g and YALI0D20768g and YALI0A09856g
   Note: Reaction included due to orthology and bidirectional BLAST with S. cerevisiae gene, added by getModelFromHomology, manual curated grRules

49. glycine-cleavage system (lipoamide), EC 1.4.4.2, 1.8.1.4, 2.1.2.10
   S(8)-aminomethyldihydrolipoamide + THF -> 5,10-methylenetetrahydrofolate + ammonium + dihydrolipoamide  (mitochondrion)
   Genes: YALI0E00242g and YALI0F02849g and YALI0D20768g and YALI0A09856g
   Note: Reaction included due to orthology and bidirectional BLAST with S. cerevisiae gene, added by getModelFromHomology, manual curated grRules

50. glycine-cleavage complex (lipoamide), EC 1.2.4.2, 1.4.4.2, 1.8.1.4, 2.1.2.10, 2.3.1.61
   dihydrolipoamide + NAD -> H+ + lipoamide + NADH  (mitochondrion)
   Genes: YALI0E00242g and YALI0F02849g and YALI0D20768g and YALI0A09856g
   Note: Reaction included due to orthology and bidirectional BLAST with S. cerevisiae gene, added by getModelFromHomology, manual curated grRules

51. oxoglutarate dehydrogenase (lipoamide), EC 1.2.4.2, 1.8.1.4, 2.3.1.61
   2-oxoglutarate + H+ + lipoamide -> CO2 + S(8)-succinyldihydrolipoamide  (mitochondrion)
   Genes: YALI0E16929g and YALI0D20768g and YALI0E33517g
   Evidence: PMID 10224250
   Note: Reaction included due to bidirectional BLAST with S. cerevisiae gene, added by getModelFromHomology

52. oxoglutarate dehydrogenase (dihydrolipoamide S-succinyltransferase), EC 1.2.4.2, 1.8.1.4, 2.3.1.61
   CoA + S(8)-succinyldihydrolipoamide -> dihydrolipoamide + succinyl-CoA  (mitochondrion)
   Genes: YALI0E16929g and YALI0D20768g and YALI0E33517g
   Evidence: PMID 2178788
   Note: Reaction included due to bidirectional BLAST with S. cerevisiae gene, added by getModelFromHomology

53. glycine-cleavage complex (lipoylprotein), EC 1.4.4.2, 1.8.1.4, 2.1.2.10
   H+ + L-glycine + lipoylprotein -> CO2 + S(8)-aminomethyldihydrolipoylprotein  (mitochondrion)
   Genes: YALI0E00242g and YALI0F02849g and YALI0D20768g and YALI0A09856g
   Note: Reaction included due to orthology and bidirectional BLAST with S. cerevisiae gene, added by getModelFromHomology, manual curated grRules

54. glycine-cleavage complex (lipoylprotein), EC 1.4.4.2, 1.8.1.4, 2.1.2.10
   S(8)-aminomethyldihydrolipoylprotein + THF -> 5,10-methylenetetrahydrofolate + ammonium + dihydrolipoylprotein  (mitochondrion)
   Genes: YALI0E00242g and YALI0F02849g and YALI0D20768g and YALI0A09856g
   Note: Reaction included due to orthology and bidirectional BLAST with S. cerevisiae gene, added by getModelFromHomology, manual curated grRules

55. glycine-cleavage complex (lipoylprotein), EC 1.4.4.2, 1.8.1.4, 2.1.2.10
   dihydrolipoylprotein + NAD -> H+ + lipoylprotein + NADH  (mitochondrion)
   Genes: YALI0E00242g and YALI0F02849g and YALI0D20768g and YALI0A09856g
   Note: Reaction included due to orthology and bidirectional BLAST with S. cerevisiae gene, added by getModelFromHomology, manual curated grRules

Genes: YALI0F19910g, YALI0D01265g, YALI0E18238g, YALI0E18568g, YALI0B08536g, YALI0E11099g, YALI0C03025g, YALI0D07942g, YALI0E00264g, YALI0F04444g, YALI0E00242g, YALI0F02849g, YALI0D20768g, YALI0A09856g, YALI0F30481g, YALI0E16929g, YALI0E33517g, YALI0E27005g, YALI0F20702g, YALI0B09845g, YALI0D23683g, YALI0D08690g, YALI0F05038g, YALI0D23815g, YALI0D12573g, YALI0B14619g